One subsystem of 469616.30 (emmamglass/Bacterial_Pathogens_GENRE_Database), a genome-scale metabolic model of Fusobacterium mortiferum ATCC 9817: 39 reactions and 47 genes.
The model file names no subsystems; reactions are grouped by the subsystem or pathway that their identifiers have in BiGG, VMH, KEGG or MetaCyc, so a group may be only a fragment of its pathway.
Gene identifiers with a prefix, such as meb:Abm4_1311, appear to be sequence matches in KEGG and can belong to other species.

reaction | equation | compartment | EC | gene rule | PMID
rxn11665 | Mg-Protoporphyrin IX 13-monomethyl ester + H2O + A <=> 13(1)-Hydroxy-Mg-protoporphyrin IX 13-monomethyl ester + AH2 | cytosol | - | meb:Abm4_1311 or mew:MSWAN_1777 or mvc:MSVAZ_0811 or oaq:DZC78_05055 or cai:Caci_3422 or sob:CSE16_03455 or pft:JBW_01260 | -
rxn11666 | 13(1)-Hydroxy-Mg-protoporphyrin IX 13-monomethyl ester + A <=> 13(1)-Oxo-Mg-protoporphyrin IX 13-monomethyl ester + AH2 | cytosol | - | meb:Abm4_1311 or mew:MSWAN_1777 or mvc:MSVAZ_0811 or oaq:DZC78_05055 or cai:Caci_3422 or sob:CSE16_03455 or pft:JBW_01260 | -
rxn11667 | 13(1)-Oxo-Mg-protoporphyrin IX 13-monomethyl ester + A <=> Divinylprotochlorophyllide + AH2 | cytosol | - | meb:Abm4_1311 or mew:MSWAN_1777 or mvc:MSVAZ_0811 or oaq:DZC78_05055 or cai:Caci_3422 or sob:CSE16_03455 or pft:JBW_01260 | -
Coproporphyrinogen-Iii:S-Adenosyl-L-Methionine Oxidoreductase(Decarboxylating) | CoproporphyrinogenIII + 2 S-Adenosyl-L-methionine <=> ProtoporphyrinogenIX + 2 5'-Deoxyadenosine + 2 CO2 + 2 L-Methionine | cytosol | 1.3.98.3, 1.3.99.22 | fmo:C4N19_06865 or mbj:KQ51_01244 or fmo:C4N19_07985 or pbq:C3V37_07745 or ccb:Clocel_1413 | -
S-Adenosyl-L-methionine:precorrin-3B C17-methyltransferase | Precorrin 3B + S-Adenosyl-L-methionine <=> Precorrin 4 + S-Adenosyl-homocysteine + 2 H+ | cytosol | 2.1.1.131 | fmo:C4N19_10155 | -
S-Adenosyl-L-Methionine:Cobalt-Precorrin-5B (C1)-Methyltransferase | Cobalt-precorrin 5B + S-Adenosyl-L-methionine <=> Cobalt-precorrin 6 + S-Adenosyl-homocysteine + H+ | cytosol | 2.1.1.195 | fpa:FPR_29210 or pth:PTH_0951 or fmo:C4N19_10190 or shi:Shel_21220 or fpr:FP2_02770 | -
precorrin-3B C17-methyltransferase | Cobalt-precorrin 3 + S-Adenosyl-L-methionine <=> Cobalt-precorrin 4 + S-Adenosyl-homocysteine + H+ | cytosol | 2.1.1.131 | fmo:C4N19_10155 | -
Uroporphyrinogen Methyltransferase | 2 S-Adenosyl-L-methionine + UroporphyrinogenIII <=> 2 S-Adenosyl-homocysteine + H+ + Precorrin 2 | cytosol | 2.1.1.107 | fmo:C4N19_02490 | -
S-Adenosyl-L-methionine:precorrin-4 C20-methyltransferase | S-Adenosyl-L-methionine + Precorrin 2 <=> Precorrin 3A + S-Adenosyl-homocysteine + H+ | cytosol | 2.1.1.130 | fmo:C4N19_10175 | -
S-adenosyl-L-methionine:cobalt-factor-II C20-methyltransferase | S-Adenosyl-L-methionine + Cobalt-precorrin 2 <=> Cobalt-factor III + S-Adenosyl-homocysteine + H+ | cytosol | 2.1.1.151 | fmo:C4N19_10175 | -
S-adenosyl-L-methionine:precorrin-4 C11 methyltransferase | S-Adenosyl-L-methionine + Precorrin 4 <=> Precorrin 5 + S-Adenosyl-homocysteine + H+ | cytosol | 2.1.1.133 | fmo:C4N19_10170 or mif:Metin_1179 | -
Precorrin-4 C11-Methyltransferase | S-Adenosyl-L-methionine + Cobalt-precorrin 4 <=> Cobalt-precorrin 5 + S-Adenosyl-homocysteine | cytosol | 2.1.1.133 | fmo:C4N19_10170 or mif:Metin_1179 | -
S-Adenosyl-L-Methionine:Precorrin-7 C15-Methyltransferase (C-12-Decarboxylating) | Cobalt-precorrin 7 + S-Adenosyl-L-methionine <=> CO2 + S-Adenosyl-homocysteine + Cobalt-precorrin 8 | cytosol | 2.1.1.196 | fmo:C4N19_10185 | -
rxn07588 | S-Adenosyl-L-methionine + Cobalt-precorrin 6B <=> Cobalt-precorrin 7 + S-Adenosyl-homocysteine + H+ | cytosol | 2.1.1.-, 2.1.1.132 | fmo:C4N19_10180 | -
precorrin-8X methylmutase | Cobalt-precorrin 8 <=> H+ + Cobyrinate | cytosol | 5.4.1.2, 5.4.99.60 | fmo:C4N19_10195 | -
Cobyrinate:L-Glutamine Amido-Ligase (Adp-Forming) | Cobyrinate + 2 H2O + 2 ATP + 2 L-Glutamine <=> Cob(II)yrinate diamide + 2 ADP + 2 Phosphate + 2 L-Glutamate + 2 H+ | cytosol | 6.3.5.11 | fmo:C4N19_10205 | -
rxn06887 | Hydrogenobyrinate + 2 H2O + 2 ATP + 2 L-Glutamine <=> Hydrogenobyrinate diamide + 2 ADP + 2 Phosphate + 2 L-Glutamate + 2 H+ | cytosol | 6.3.5.9 | fmo:C4N19_10205 | -
adenosylcobyric acid synthase (glutamine-hydrolysing) | Adenosyl cobyrinate diamide + 4 H2O + 4 ATP + 4 L-Glutamine <=> Adenosylcobyric acid + 4 ADP + 4 Phosphate + 4 L-Glutamate + 4 H+ | cytosol | 6.3.5.10 | fmo:C4N19_10230 or fmo:C4N19_05525 | -
Glutamate--Trna Ligase | tRNA-Glu + ATP + L-Glutamate <=> L-Glutamyl-tRNA-Glu + PPi + AMP + H+ | cytosol | 6.1.1.17, 6.1.1.24 | fmo:C4N19_06910 | -
Adenosylcobinamide-Phosphate Synthase | ATP + (R)-1-Aminopropan-2-yl phosphate + Adenosylcobyric acid <=> Adenosyl cobinamide phosphate + ADP + Phosphate + H+ | cytosol | 6.3.1.10 | fmo:C4N19_10225 or thv:ADU37_CDS17790 | -
rxn04413 | GTP + Adenosyl cobinamide <=> GDP + H+ + Adenosyl cobinamide phosphate | cytosol | 2.7.1.156 | fmo:C4N19_11770 | -
Adenosyl cobinamide phosphate guanyltransferase | GTP + Adenosyl cobinamide phosphate <=> Adenosylcobinamide-GDP + PPi | cytosol | 2.7.7.62 | fmo:C4N19_11770 | -
Cobs | alpha-Ribazole + Adenosylcobinamide-GDP <=> Calomide + H+ + GMP | cytosol | 2.7.8.26 | fmo:C4N19_11765 | -
Adenosyl cobinamide kinase | Adenosyl cobinamide + ATP <=> Adenosyl cobinamide phosphate + ADP + H+ | cytosol | 2.7.1.156 | fmo:C4N19_11770 | -
adenosylcobyric acid:(R)-1-aminopropan-2-ol ligase (ADP-forming) | 1-Aminopropan-2-ol + ATP + Adenosylcobyric acid <=> Adenosyl cobinamide + ADP + Phosphate + H+ | cytosol | 6.3.1.10 | fmo:C4N19_10225 or thv:ADU37_CDS17790 | -
Cobalt-Precorrin5A Hydrolase | H2O + Cobalt-precorrin 5 <=> H+ + Acetaldehyde + Cobalt-precorrin 5B | cytosol | 3.7.1.12 | fmo:C4N19_10160 | -
S-Adenosyl-L-methionine:uroporphyrin-III C-methyltransferase | Precorrin 2 + NAD <=> NADH + 2 H+ + Sirohydrochlorin | cytosol | 1.3.1.76 | fmo:C4N19_02495 | -
Anaerobic Cobalt Chelatase | Co2+ + Sirohydrochlorin <=> Cobalt-precorrin 2 + 2 H+ | cytosol | 4.99.1.3 | fmo:C4N19_10520 or kal:KALB_1452 or vbc:C5Q97_14600 | -
Sirohydrochlorin Ferrochelatase | Fe2+ + Sirohydrochlorin <=> Siroheme + 2 H+ | cytosol | 4.99.1.4 | fmo:C4N19_02495 | -
precorrin-6A reductase | NADPH + 2 H+ + Cobalt-precorrin 6 <=> Cobalt-precorrin 6B + NADP | cytosol | 1.3.1.54 | fmo:C4N19_10150 | -
CobT | Nicotinate ribonucleotide + Dimethylbenzimidazole <=> Niacin + alpha-Ribazole 5'-phosphate + H+ | cytosol | 2.4.2.21 | fmo:C4N19_11755 | -
alpha-ribazole 5-phosphate phosphatase | H2O + alpha-Ribazole 5'-phosphate => alpha-Ribazole + Phosphate | cytosol | 3.1.3.73 | lba:Lebu_0267 or fmo:C4N19_11760 | -
precorrin-6Y:NADP+ oxidoreductase | Precorrin 6B + NADP <=> Precorrin 6A + NADPH + H+ | cytosol | 1.3.1.54 | fmo:C4N19_10150 | -
Precorrin 8X 11,12-methylmutase | Precorrin 8 + 3 H+ <=> Hydrogenobyrinate | cytosol | 5.4.1.2, 5.4.99.61 | fmo:C4N19_10195 | -
(4-[2-carboxyethyl]-3-[carboxymethyl]pyrrol-2-yl)methyltransferase (hydrolysing) | 4 Porphobilinogen + H2O => 4 NH3 + Hydroxymethylbilane | cytosol | 2.5.1.61, 4.3.1.8 | fmo:C4N19_02485 | -
Hydroxymethylbilane hydro-lyase(cyclizing) | Hydroxymethylbilane <=> UroporphyrinogenIII + H2O | cytosol | 4.2.1.75 | fmo:C4N19_02490 | -
L-threonine-O-3-phosphate carboxy-lyase | L-Threonine phosphate + H+ => (R)-1-Aminopropan-2-yl phosphate + CO2 | cytosol | 4.1.1.81 | fva:FV113G1_14470 or ful:C4N20_15090 | -
chlorophyll-a magnesium-lyase (pheophytin-a-forming) | H+ + Chlorophyll a <=> Pheophytins + Mg | cytosol | - | - | -
Magnesium-protoporphyrin IX chelatase | Mg + Protoporphyrin + H2O + ATP <=> Mg-protoporphyrin IX + ADP + Phosphate + 3 H+ | cytosol | 6.6.1.1 | tid:Thein_1998 or mka:MK0192 | -

Genes: meb:Abm4_1311, mew:MSWAN_1777, mvc:MSVAZ_0811, oaq:DZC78_05055, cai:Caci_3422, sob:CSE16_03455, pft:JBW_01260, fpa:FPR_29210, pth:PTH_0951, fmo:C4N19_10190, shi:Shel_21220, fpr:FP2_02770, fmo:C4N19_06865, mbj:KQ51_01244, fmo:C4N19_07985, pbq:C3V37_07745, ccb:Clocel_1413, fmo:C4N19_10520, kal:KALB_1452, vbc:C5Q97_14600, fmo:C4N19_10205, fmo:C4N19_10155, fmo:C4N19_11755, fmo:C4N19_10230, fmo:C4N19_05525, fmo:C4N19_10150, fmo:C4N19_02495, fmo:C4N19_10195, fmo:C4N19_02490, fmo:C4N19_02485, fmo:C4N19_10175, fva:FV113G1_14470, ful:C4N20_15090, fmo:C4N19_10170, mif:Metin_1179, lba:Lebu_0267, fmo:C4N19_11760, fmo:C4N19_10185, tid:Thein_1998, mka:MK0192, fmo:C4N19_10225, thv:ADU37_CDS17790, fmo:C4N19_11770, fmo:C4N19_10160, fmo:C4N19_10180, fmo:C4N19_06910, fmo:C4N19_11765

Subsystem: Porphyrin and chlorophyll metabolism